alpha-Linolenic acid metabolism in Helicobacter pylori (strain F30)
Subsystem of Path2Models BMID000000142152, a genome-scale metabolic model of Helicobacter pylori (strain F30). It holds 2 reactions and 1 gene.
The model assigns no subsystems; reactions are grouped by the KEGG pathway of their KEGG reaction, so a group may be only a fragment of its pathway. Arrows are two-way because the pipeline did not curate directions.

1. R07859 (MNXR48832_i), EC 3.1.1.4
   alpha-linolenate + 1-acylglycerophosphocholine <=> a 1,2-diacyl-sn-glycero-3-phosphocholine + H2O  (intracellular)
   Genes: HPF30_0822

2. R07860 (MNXR60536_i), EC 3.1.1.32
   2-acylglycerophosphocholine + alpha-linolenate <=> a 1,2-diacyl-sn-glycero-3-phosphocholine + H2O  (intracellular)
   Genes: HPF30_0822